Membrane Lipid Metabolism in Shuttleworthia satelles DSM 14600
Subsystem of EMBL GEMs Shuttleworthia satelles DSM 14600, a genome-scale metabolic model of Shuttleworthia satelles DSM 14600. It holds 33 reactions and 6 genes.
The model file names no subsystems; reactions are grouped by the subsystem or pathway that their identifiers have in BiGG, VMH, KEGG or MetaCyc, so a group may be only a fragment of its pathway.

reaction | equation | compartment | EC | gene rule | PMID
Acetyl-CoA acyltransferase (hexadecanoyl-CoA), (r) | 3-Oxooctadecanoyl-CoA + Coenzyme A <-> Acetyl-CoA + Palmitoyl-CoA (n-C16:0CoA) | cytosol | - | - | -
Acetyl-CoA C-acetyltransferase | 2 Acetyl-CoA <-> Acetoacetyl-CoA + Coenzyme A | cytosol | 2.3.1.9 | WP_045000392.1 | -
3-hydroxyacyl-CoA dehydrogenase (acetoacetyl-CoA) | Acetoacetyl-CoA + H+ + Nicotinamide adenine dinucleotide - reduced <-> (S)-3-Hydroxybutanoyl-CoA + Nicotinamide adenine dinucleotide | cytosol | 1.1.1.35 | WP_006906431.1 | -
3-hydroxyacyl-CoA dehydratase (3-hydroxybutanoyl-CoA) | (S)-3-Hydroxybutanoyl-CoA <-> Crotonoyl-CoA + H2O | cytosol | 4.2.1.55 | WP_045000219.1 | -
Acyl-CoA dehydrogenase (butanoyl-CoA) | Butanoyl-CoA + Flavin adenine dinucleotide oxidized <-> Crotonoyl-CoA + Flavin adenine dinucleotide reduced | cytosol | 1.3.99.3 | - | -
Acetyl-CoA C-acyltransferase (butanoyl-CoA) (r) | Acetyl-CoA + Butanoyl-CoA <-> 3-Oxohexanoyl-CoA + Coenzyme A | cytosol | 2.3.1.9 | WP_045000392.1 | -
3-hydroxyacyl-CoA dehydrogenase (3-oxohexanoyl-CoA) | 3-Oxohexanoyl-CoA + H+ + Nicotinamide adenine dinucleotide - reduced <-> (S)-3-Hydroxyhexanoyl-CoA + Nicotinamide adenine dinucleotide | cytosol | 1.1.1.35 | WP_006906431.1 | -
3-hydroxyacyl-CoA dehydratase (3-hydroxyhexanoyl-CoA) | (S)-3-Hydroxyhexanoyl-CoA <-> H2O + Trans-Hex-2-enoyl-CoA | cytosol | 4.2.1.74 | WP_045000219.1 | -
Acetyl-CoA C-acyltransferase (hexanoyl-CoA) (r) | Acetyl-CoA + Hexanoyl-CoA (n-C6:0CoA) <-> 3-Oxooctanoyl-CoA + Coenzyme A | cytosol | 2.3.1.9 | - | -
3-hydroxyacyl-CoA dehydrogenase (3-oxooctanoyl-CoA) | 3-Oxooctanoyl-CoA + H+ + Nicotinamide adenine dinucleotide - reduced <-> (S)-3-Hydroxyoctanoyl-CoA + Nicotinamide adenine dinucleotide | cytosol | 1.1.1.35 | WP_006906431.1 | -
3-hydroxyacyl-CoA dehydratase (3-hydroxyoctanoyl-CoA) | (S)-3-Hydroxyoctanoyl-CoA <-> H2O + Trans-Oct-2-enoyl-CoA | cytosol | 4.2.1.74 | WP_045000219.1 | -
Acyl-CoA dehydrogenase (octanoyl-CoA) | Flavin adenine dinucleotide oxidized + Octanoyl-CoA (n-C8:0CoA) <-> Flavin adenine dinucleotide reduced + Trans-Oct-2-enoyl-CoA | cytosol | 1.3.99.3 | - | -
Acetyl-CoA C-acyltransferase (octanoyl-CoA) (r) | Acetyl-CoA + Octanoyl-CoA (n-C8:0CoA) <-> 3-Oxodecanoyl-CoA + Coenzyme A | cytosol | 2.3.1.9 | - | -
3-hydroxyacyl-CoA dehydrogenase (3-oxodecanoyl-CoA) | 3-Oxodecanoyl-CoA + H+ + Nicotinamide adenine dinucleotide - reduced <-> (S)-3-Hydroxydecanoyl-CoA + Nicotinamide adenine dinucleotide | cytosol | 1.1.1.35 | WP_006906431.1 | -
3-hydroxyacyl-CoA dehydratase (3-hydroxydecanoyl-CoA) | (S)-3-Hydroxydecanoyl-CoA <-> Trans-Dec-2-enoyl-CoA + H2O | cytosol | 4.2.1.74 | WP_045000219.1 | -
Acetyl-CoA C-acyltransferase (dodecanoyl-CoA) (r) | Acetyl-CoA + Dodecanoyl-CoA (n-C12:0CoA) <-> 3-Oxotetradecanoyl-CoA + Coenzyme A | cytosol | 2.3.1.9 | - | -
3-hydroxyacyl-CoA dehydrogenase (3-oxotetradecanoyl-CoA) | 3-Oxotetradecanoyl-CoA + H+ + Nicotinamide adenine dinucleotide - reduced <-> (S)-3-Hydroxytetradecanoyl-CoA + Nicotinamide adenine dinucleotide | cytosol | 1.1.1.35 | WP_006906431.1 | -
3-hydroxyacyl-CoA dehydratase (3-hydroxytetradecanoyl-CoA) | (S)-3-Hydroxytetradecanoyl-CoA <-> H2O + Trans-Tetradec-2-enoyl-CoA | cytosol | 4.2.1.74 | WP_045000219.1 | -
3-cis-2-trans-enoyl-CoA isomerase | Tetradecenoyl-CoA (n-C14:1CoA) <-> Trans-Tetradec-2-enoyl-CoA | cytosol | 5.3.3.8 | WP_045000219.1 | -
Acetyl-CoA C-acyltransferase (tetradecanoyl-CoA) (r) | Acetyl-CoA + Tetradecanoyl-CoA (n-C14:0CoA) <-> 3-Oxohexadecanoyl-CoA + Coenzyme A | cytosol | 2.3.1.9 | - | -
3-hydroxyacyl-CoA dehydrogenase (3-oxohexadecanoyl-CoA) | 3-Oxohexadecanoyl-CoA + H+ + Nicotinamide adenine dinucleotide - reduced <-> (S)-3-Hydroxyhexadecanoyl-CoA + Nicotinamide adenine dinucleotide | cytosol | 1.1.1.35 | WP_006906431.1 | -
3-hydroxyacyl-CoA dehydratase (3-hydroxyhexadecanoyl-CoA) | (S)-3-Hydroxyhexadecanoyl-CoA <-> H2O + Trans-Hexadec-2-enoyl-CoA | cytosol | 4.2.1.74 | WP_045000219.1 | -
Acyl-CoA dehydrogenase (hexadecanoyl-CoA) | Flavin adenine dinucleotide oxidized + Palmitoyl-CoA (n-C16:0CoA) <-> Flavin adenine dinucleotide reduced + Trans-Hexadec-2-enoyl-CoA | cytosol | 1.3.99.3 | - | -
Acetyl-CoA carboxylase | Acetyl-CoA + ATP + Bicarbonate -> ADP + H+ + Malonyl-CoA + Phosphate | cytosol | 6.4.1.2 | - | -
Malonyl-CoA-ACP transacylase | Acyl carrier protein + Malonyl-CoA <-> Coenzyme A + Malonyl-[acyl-carrier protein] | cytosol | 2.3.1.86 | WP_006905352.1 or (WP_006905352.1 and WP_006906093.1) | -
Beta-ketoacyl-ACP synthase | Acetyl-ACP + H+ + Malonyl-[acyl-carrier protein] -> Acyl carrier protein + Acetoacetyl-ACP + CO2 | cytosol | 2.3.1.86 | WP_045000084.1 | -
Acetyl-CoA ACP transacylase | Acyl carrier protein + Acetyl-CoA <-> Acetyl-ACP + Coenzyme A | cytosol | 2.3.1.86 | WP_045000084.1 | -
Beta-ketoacyl-ACP synthase (2) | Acetyl-CoA + H+ + Malonyl-[acyl-carrier protein] -> Acetoacetyl-ACP + CO2 + Coenzyme A | cytosol | 2.3.1.180 | WP_045000084.1 | -
Malonyl-ACP decarboxylase | H+ + Malonyl-[acyl-carrier protein] -> Acetyl-ACP + CO2 | cytosol | 4.1.1.87 | WP_045000084.1 | -
3-cis-2-trans-enoyl-CoA isomerase | Octadecenoyl-CoA (n-C18:1CoA) <-> Trans-Octadec-2-enoyl-CoA | cytosol | 5.3.3.8 | WP_045000219.1 | -
3-hydroxyacyl-CoA dehydratase (3-hydroxyoctadecanoyl-CoA) | (S)-3-Hydroxyoctadecanoyl-CoA <-> H2O + Trans-Octadec-2-enoyl-CoA | cytosol | 4.2.1.134 | WP_045000219.1 | -
3-hydroxyacyl-CoA dehydrogenase (3-oxododecanoyl-CoA) | 3-Oxododecanoyl-CoA + H+ + Nicotinamide adenine dinucleotide - reduced <-> (S)-3-Hydroxydodecanoyl-CoA + Nicotinamide adenine dinucleotide | cytosol | 1.1.1.35 | WP_006906431.1 | -
3-hydroxyacyl-CoA dehydrogenase (3-oxooctadecanoyl-CoA), peroxisomal | 3-Oxooctadecanoyl-CoA + H+ + Nicotinamide adenine dinucleotide - reduced <-> (S)-3-Hydroxyoctadecanoyl-CoA + Nicotinamide adenine dinucleotide | cytosol | 1.1.1.35 | WP_006906431.1 | -